Lactobacillus crispatus 214-1 (Tjmoutinho/Lactobacillus): Reactions with no subsystem (part 1 of 2)
Organism: Lactobacillus crispatus
273 reactions and 192 genes.

reaction | equation | compartment | EC | gene rule | PMID
rxn00390_c: N-Acyl-L-aspartate amidohydrolase | H2O + N-Acyl-L-aspartate <-> L-Aspartate + Carboxylic acid | cytosol | 3.5.1.15 | 679188_._3_._peg_._654 | -
rxn12637_c: aminopeptidase | H2O + gly-asp-L <-> Glycine + L-Aspartate | cytosol | 3.4.13.18 | 679188_._3_._peg_._121 or 679188_._3_._peg_._410 | -
rxn12846_c: Gly-Phe aminopeptidase | H2O + Gly-Phe <-> Glycine + L-Phenylalanine | cytosol | 3.4.11.2 | 679188_._3_._peg_._121 or 679188_._3_._peg_._410 | -
rxn12641_c: aminopeptidase | H2O + L-alanylglycine <-> Glycine + L-Alanine | cytosol | 3.4.13.18 | 679188_._3_._peg_._121 or 679188_._3_._peg_._410 | -
rxn12847_c: Gly-Try aminopeptidase | H2O + Gly-Tyr <-> Glycine + L-Tyrosine | cytosol | 3.4.11.2 | 679188_._3_._peg_._121 or 679188_._3_._peg_._410 | -
rxn12646_c: aminopeptidase | H2O + Gly-Gln <-> Glycine + L-Glutamine | cytosol | 3.4.13.18 | 679188_._3_._peg_._121 or 679188_._3_._peg_._410 | -
rxn12844_c: Gly-Cys aminopeptidase | H2O + Gly-Cys <-> Glycine + L-Cysteine | cytosol | 3.4.11.2 | 679188_._3_._peg_._121 or 679188_._3_._peg_._410 | -
rxn12634_c: methionyl aminopeptidase | H2O + gly-glu-L <-> L-Glutamate + Glycine | cytosol | - | 679188_._3_._peg_._121 or 679188_._3_._peg_._410 | -
rxn01210_c: 10-Formyltetrahydrofolate:L-glutamate ligase (ADP-forming) | ATP + L-Glutamate + 10-Formyltetrahydrofolate -> ADP + Phosphate + H+ + 10-Formyl-THF-L-glutamate | cytosol | 6.3.2.12, 6.3.2.17 | 679188_._3_._peg_._1586 and 679188_._3_._peg_._1586 | -
rxn12640_c: methionyl aminopeptidase | H2O + ala-L-glu-L <-> L-Glutamate + L-Alanine | cytosol | - | 679188_._3_._peg_._121 or 679188_._3_._peg_._410 | -
rxn02339_c: 4-Hydroxy-L-glutamate:2-oxoglutarate aminotransferase | 2-Oxoglutarate + 4-Hydroxy-L-glutamate <-> L-Glutamate + 4-Hydroxy-2-oxoglutarate | cytosol | 2.6.1.23 | 679188_._3_._peg_._1539 | -
rxn00181_c: ATP:L-glutamate 1-phosphotransferase | ATP + L-Glutamate + H+ <-> ADP + L-Glutamyl 1-phosphate | cytosol | 2.7.2.13 | 679188_._3_._peg_._346 | -
bio1: GramPositiveBiomass auto biomass | 41.2914 ATP + 0.00793966 NAD + 0.00793966 NADP + 0.00793966 CoA + 0.00793966 FAD + 0.00793966 Pyridoxal phosphate + 0.00793966 S-Adenosyl-L-methionine + 0.261005 L-Glutamate + 0.00793966 Heme + 0.00793966 Mn2+ + 0.409331 Glycine + 0.00793966 Zn2+ + 0.267561 L-Alanine + 0.0424026 GTP + 0.323695 L-Lysine + 0.148326 L-Aspartate + 0.00793966 GSH + 0.00793966 Sulfate + 0.193398 L-Arginine + 0.0261242 CTP + 0.261005 L-Glutamine + 0.216753 L-Serine + 0.00793966 TPP + 0.00793966 Cu2+ + 0.113498 L-Methionine + 0.0282247 UTP + 0.00793966 Ca2+ + 0.0544956 L-Tryptophan + 0.176189 L-Phenylalanine + 41.257 H+ + 0.11104 L-Tyrosine + 0.056954 L-Cysteine + 0.00793966 Tetrahydrofolate + 0.00793966 Cl- + 0.34746 L-Leucine + 0.0169594 dATP + 0.00793966 Putrescine + 0.0819482 L-Histidine + 0.161028 L-Proline + 0.148326 L-Asparagine + 0.00793966 Co2+ + 0.307716 L-Valine + 0.186842 L-Threonine + 0.00793966 Calomide + 0.00793966 10-Formyltetrahydrofolate + 0.00793966 K+ + 0.00793966 Riboflavin + 0.00991762 dGTP + 0.00793966 Mg + 0.00793966 Spermidine + 0.270429 L-Isoleucine + 0.00793966 5-Methyltetrahydrofolate + 0.00991762 dCTP + 0.0169594 TTP + 0.00793966 Siroheme + 0.00180606 Bactoprenyl diphosphate + 0.00793966 Fe2+ + 0.00793966 fe3 + 0.00180606 tcam + 0.00793966 ACP + 0.00793966 2-Demethylmenaquinone 8 + 0.00793966 Menaquinone 8 + 0.00858713 phosphatidylethanolamine dioctadecanoyl + 0.00858713 Phosphatidylglycerol dioctadecanoyl + 0.00793966 Ubiquinone-8 + 0.00180606 Peptidoglycan polymer (n subunits) + 0.00180606 glycerol teichoic acid (n=45), linked, unsubstituted + 0.00180606 glycerol teichoic acid (n=45), linked, D-ala substituted + 0.00180606 glycerol teichoic acid (n=45), linked, glucose substituted + 0.00858713 Diisoheptadecanoylphosphatidylethanolamine + 0.00858713 Dianteisoheptadecanoylphosphatidylethanolamine + 0.00858713 Diisoheptadecanoylphosphatidylglycerol + 0.00858713 Dianteisoheptadecanoylphosphatidylglycerol + 0.00180606 Stearoyllipoteichoic acid (n=24), linked, unsubstituted + 0.00180606 Isoheptadecanoyllipoteichoic acid (n=24), linked, unsubstituted + 0.00180606 Anteisoheptadecanoyllipoteichoic acid (n=24), linked, unsubstituted + 0.00180606 Stearoyllipoteichoic acid (n=24), linked, glucose substituted + 0.00180606 Isoheptadecanoyllipoteichoic acid (n=24), linked, glucose substituted + 0.00180606 Anteisoheptadecanoyllipoteichoic acid (n=24), linked, glucose substituted + 0.00180606 Stearoyllipoteichoic acid (n=24), linked, N-acetyl-D-glucosamine + 0.00180606 Isoheptadecanoyllipoteichoic acid (n=24), linked, N-acetyl-D-glucosamine + 0.00180606 Anteisoheptadecanoyllipoteichoic acid (n=24), linked, N-acetyl-D-glucosamine + 0.00180606 Stearoyllipoteichoic acid (n=24), linked, D-alanine substituted + 0.00180606 Isoheptadecanoyllipoteichoic acid (n=24), linked, D-alanine substituted + 0.00180606 Anteisoheptadecanoyllipoteichoic acid (n=24), linked, D-alanine substituted + 0.00858713 Stearoylcardiolipin (B. subtilis) + 0.00858713 Isoheptadecanoylcardiolipin (B. subtilis) + 0.00858713 Anteisoheptadecanoylcardiolipin (B. subtilis) + Protein biosynthesis + DNA replication + RNA transcription -> 45.354 H2O + 41.257 ADP + 41.2491 Phosphate + 0.1849 PPi + 0.00793966 Dimethylbenzimidazole + 0.00793966 Cobinamide + Biomass + 0.00793966 apo-ACP + 0.00722423 Peptidoglycan polymer (n-1 subunits) | cytosol | - | - | -
rxn10199_c: Peptidoglycan subunit synthesis | Undecaprenyl-diphospho-N-acetylmuramoyl--N-acetylglucosamine-L-ala-D-glu-meso-2-6-diaminopimeloyl-D-ala-D-ala + Peptidoglycan polymer (n-1 subunits) <-> Bactoprenyl diphosphate + Peptidoglycan polymer (n subunits) | cytosol | - | 679188_._3_._peg_._541 or 679188_._3_._peg_._932 | -
rxn10196_c: Teichoic acid (D-alanine substituted) export | Prenol-45n teichoic acid-alanine substituted + Peptidoglycan polymer (n-1 subunits) -> H+ + Undecaprenylphosphate + glycerol teichoic acid (n=45), linked, D-ala substituted | cytosol | 3.6.3.40 | - | -
rxn10195_c: Teichoic acid (glucose substituted) export | Prenol-45n teichoic acid-glucose substituted + Peptidoglycan polymer (n-1 subunits) -> H+ + Undecaprenylphosphate + glycerol teichoic acid (n=45), linked, glucose substituted | cytosol | 3.6.3.40 | - | -
rxn10194_c: Teichoic acid (unsubstituted) export | Prenol-45n teichoic acid + Peptidoglycan polymer (n-1 subunits) -> H+ + Undecaprenylphosphate + glycerol teichoic acid (n=45), linked, unsubstituted | cytosol | 3.6.3.40 | - | -
rxn12644_c: methionyl aminopeptidase | H2O + ala-L-Thr-L <-> L-Alanine + L-Threonine | cytosol | - | 679188_._3_._peg_._121 or 679188_._3_._peg_._410 | -
rxn12639_c: aminopeptidase | H2O + Ala-Gln <-> L-Alanine + L-Glutamine | cytosol | 3.4.13.18 | 679188_._3_._peg_._121 or 679188_._3_._peg_._410 | -
rxn12633_c: aminopeptidase | H2O + ala-L-asp-L <-> L-Alanine + L-Aspartate | cytosol | 3.4.13.18 | 679188_._3_._peg_._121 or 679188_._3_._peg_._410 | -
rxn12642_c: aminopeptidase | H2O + Ala-His <-> L-Alanine + L-Histidine | cytosol | 3.4.13.18 | 679188_._3_._peg_._121 or 679188_._3_._peg_._410 | -
rxn12636_c: methionyl aminopeptidase | H2O + H+ + met-L-ala-L <-> L-Alanine + L-Methionine | cytosol | - | 679188_._3_._peg_._121 or 679188_._3_._peg_._410 | -
rxn12635_c: aminopeptidase | H2O + Gly-Met <-> Glycine + L-Methionine | cytosol | 3.4.13.18 | 679188_._3_._peg_._121 or 679188_._3_._peg_._410 | -
rxn12845_c: Gly-Leu aminopeptidase | H2O + Gly-Leu <-> Glycine + L-Leucine | cytosol | 3.4.11.2 | 679188_._3_._peg_._121 or 679188_._3_._peg_._410 | -
rxn03094_c: Glycodeoxycholate amidohydrolase | H2O + Glycodeoxycholate <-> Glycine + Deoxycholate | cytosol | 3.5.1.24 | 679188_._3_._peg_._1749 | -
rxn12645_c: methionyl aminopeptidase | H2O + gly-asn-L <-> Glycine + L-Asparagine | cytosol | - | 679188_._3_._peg_._121 or 679188_._3_._peg_._410 | -
rxn03095_c: Taurodeoxycholate amidohydrolase | H2O + Taurodeoxycholate <-> Taurine + Deoxycholate | cytosol | 3.5.1.24 | 679188_._3_._peg_._1749 | -
rxn09310_c: thiazole phosphate synthesis | ATP + L-Tyrosine + L-Cysteine + 1-deoxy-D-xylulose5-phosphate -> H2O + CO2 + PPi + AMP + L-Alanine + 2 H+ + 4-Methyl-5--2-phosphoethyl-thiazole + 4-Hydroxy-benzylalcohol | cytosol | - | 679188_._3_._peg_._1612 | -
rxn06062_c: O-Acylcarnitine acylhydrolase | H2O + O-Acylcarnitine <-> Carboxylic acid + H+ + Carnitine | cytosol | 3.1.1.28 | 679188_._3_._peg_._299 | -
rxn07056_c: rxn07056 | H2O + Amide <-> NH3 + Carboxylic acid | cytosol | 3.5.1.1, 3.5.1.12, 3.5.1.19 | 679188_._3_._peg_._1861 | -
rxn10297_c: isohexadecanoyl-lipoteichoic acid synthesis (n=24), linked, unsubstituted | 24 CDPglycerol + Diglucosyl-1,2 diisohexadecanoylglycerol <-> 24 CMP + 24 H+ + Isohexadecanoyllipoteichoic acid (n=24), linked, unsubstituted | cytosol | 2.7.8.12 | 679188_._3_._peg_._1745 | -
rxn10324_c: isohexadecanoyl-lipoteichoic acid synthesis (n=24), unlinked, D-alanine substituted | 24 ATP + 24 D-Alanine + Isohexadecanoyllipoteichoic acid (n=24), linked, unsubstituted -> 24 PPi + 24 AMP + 48 H+ + Isohexadecanoyllipoteichoic acid (n=24), linked, D-alanine substituted | cytosol | - | 679188_._3_._peg_._25 | -
rxn10306_c: isohexadecanoyl-lipoteichoic acid synthesis (n=24), linked, glucose substituted | 24 UDP-glucose + Isohexadecanoyllipoteichoic acid (n=24), linked, unsubstituted <-> 24 UDP + Isohexadecanoyllipoteichoic acid (n=24), linked, glucose substituted | cytosol | 2.4.1.52 | 679188_._3_._peg_._1739 | -
rxn05457_c: [Acyl-carrier-protein] acetyltransferase | CoA + Myristoyl-ACP <-> Myristoyl-CoA + ACP | cytosol | - | 679188_._3_._peg_._1828 | -
rxn05459_c: stearyl-ACP:[acyl-carrier-protein] transferase | CoA + H+ + Octodecanoyl-ACP <-> strcoa + ACP | cytosol | 2.3.1.3 | 679188_._3_._peg_._1828 | -
rxn05453_c: 13-methyl-tetra-decanoyl-ACP:[acyl-carrier-protein] transferase | CoA + 2 H+ + 13-methyl-tetra-decanoyl-ACP <-> fa3coa + ACP | cytosol | 2.3.1.0 | 679188_._3_._peg_._1828 | -
rxn05358_c: 2-methylbutanoyl-CoA:[acyl-carrier-protein] transferase | 2-Methylbutyryl-CoA + ACP <-> CoA + H+ + 2-methylbutyryl-ACP | cytosol | 2.3.1.0 | 679188_._3_._peg_._1828 | -
rxn05359_c: 4-methyl-3-oxo-hexanoyl-ACP:malonyl-[acyl-carrier-protein] C-acyltransferase (decarboxylating) | Malonyl-acyl-carrierprotein- + 2-methylbutyryl-ACP -> CO2 + ACP + 4-methyl-3-oxo-hexanoyl-ACP | cytosol | 2.3.1.0 | (679188_._3_._peg_._1830 or 679188_._3_._peg_._1831) and 679188_._3_._peg_._1826 | -
rxn05408_c: 2-methylpropionyl-CoA:[acyl-carrier-protein] transferase | Isobutyryl-CoA + ACP <-> CoA + H+ + isobutyryl-ACP | cytosol | 2.3.1.0 | 679188_._3_._peg_._1828 | -
rxn05409_c: 2-methylpropionyl-ACP:malonyl-[acyl-carrier-protein] C-acyltransferase (decarboxylating) | Malonyl-acyl-carrierprotein- + isobutyryl-ACP -> CO2 + ACP + 4-methyl-3-oxo-pentanoyl-ACP | cytosol | 2.3.1.0 | (679188_._3_._peg_._1830 or 679188_._3_._peg_._1831) and 679188_._3_._peg_._1826 | -
rxn05452_c: 14-methyl-hexa-decanoyl-ACP:[acyl-carrier-protein] transferase | CoA + 2 H+ + 14-methyl-hexa-decanoyl-ACP <-> fa12coa + ACP | cytosol | 2.3.1.0 | 679188_._3_._peg_._1828 | -
rxn10215_c: anteisoheptadecanoyl-1-acylglycerol-3-phosphate O-acyltransferase | fa12coa + 1-anteisoheptadecanoyl-sn-glycerol 3-phosphate -> CoA + H+ + 1,2-dianteisoheptadecanoyl-sn-glycerol 3-phosphate | cytosol | 2.3.1.51 | - | -
rxn10221_c: anteisoheptadecanoyl-phosphatidate cytidylyltransferase | CTP + 1,2-dianteisoheptadecanoyl-sn-glycerol 3-phosphate <-> PPi + H+ + CDP-1,2-dianteisoheptadecanoylglycerol | cytosol | 2.7.7.41 | 679188_._3_._peg_._1167 | -
rxn10260_c: anteisoheptadecanoyl-CDPdiacylglycerol:sn-glycerol-3-phosphate 3-phosphatidyltransferase | Glycerol-3-phosphate + CDP-1,2-dianteisoheptadecanoylglycerol <-> CMP + Dianteisoheptadecanoylphosphatidylglycerophosphate | cytosol | 2.7.8.5 | 679188_._3_._peg_._309 | -
rxn10266_c: anteisoheptadecanoyl-Phosphatidylglycerophosphate phosphohydrolase | H2O + Dianteisoheptadecanoylphosphatidylglycerophosphate -> Phosphate + H+ + Dianteisoheptadecanoylphosphatidylglycerol | cytosol | 3.1.3.27 | - | -
rxn10338_c: anteisoheptadecanoyl-cardiolipin synthase | 2 Dianteisoheptadecanoylphosphatidylglycerol -> Glycerol + Anteisoheptadecanoylcardiolipin (B. subtilis) | cytosol | - | - | -
rxn08669_c: Glycerophosphodiester phosphodiesterase (Glycerophosphoglycerol) | H2O + Glycerophosphoglycerol <-> H+ + Glycerol-3-phosphate + Glycerol | cytosol | 3.1.4.46 | 679188_._3_._peg_._1088 or 679188_._3_._peg_._838 or 679188_._3_._peg_._846 | -
rxn10262_c: isopentadecanoyl-CDPdiacylglycerol:sn-glycerol-3-phosphate 3-phosphatidyltransferase | Glycerol-3-phosphate + CDP-1,2-diisopentadecanoylglycerol <-> CMP + Diisopentadecanoylphosphatidylglycerophosphate | cytosol | 2.7.8.5 | 679188_._3_._peg_._309 | -
rxn10263_c: anteisopentadecanoyl-CDPdiacylglycerol:sn-glycerol-3-phosphate 3-phosphatidyltransferase | Glycerol-3-phosphate + CDP-1,2-dianteisopentadecanoylglycerol <-> CMP + Dianteisopentadecanoylphosphatidylglycerophosphate | cytosol | 2.7.8.5 | 679188_._3_._peg_._309 | -
rxn09111_c: Phosphatidylglycerol synthase (n-C16:0) | Glycerol-3-phosphate + CDP-1,2-dihexadecanoylglycerol <-> CMP + Phosphatidylglycerophosphate dihexadecanoyl | cytosol | 2.7.8.5 | 679188_._3_._peg_._309 | -
rxn09114_c: Phosphatidylglycerol synthase (n-C18:1) | Glycerol-3-phosphate + CDP-1,2-dioctadec-11-enoylglycerol <-> CMP + Phosphatidylglycerophosphate dioctadec-11-enoyl | cytosol | 2.7.8.5 | 679188_._3_._peg_._309 | -
rxn10264_c: isohexadecanoyl-CDPdiacylglycerol:sn-glycerol-3-phosphate 3-phosphatidyltransferase | Glycerol-3-phosphate + CDP-1,2-diisohexadecanoylglycerol <-> CMP + Diisohexadecanoylphosphatidylglycerophosphate | cytosol | 2.7.8.5 | 679188_._3_._peg_._309 | -
rxn09113_c: Phosphatidylglycerol synthase (n-C18:0) | Glycerol-3-phosphate + CDP-1,2-dioctadecanoylglycerol <-> CMP + Phosphatidylglycerophosphate dioctadecanoyl | cytosol | 2.7.8.5 | 679188_._3_._peg_._309 | -
rxn09110_c: Phosphatidylglycerol synthase (n-C14:1) | Glycerol-3-phosphate + CDP-1,2-ditetradec-7-enoylglycerol <-> CMP + Phosphatidylglycerophosphate ditetradec-7-enoyl | cytosol | 2.7.8.5 | 679188_._3_._peg_._309 | -
rxn09109_c: Phosphatidylglycerol synthase (n-C14:0) | Glycerol-3-phosphate + CDP-1,2-ditetradecanoylglycerol <-> CMP + Phosphatidylglycerophosphate ditetradecanoyl | cytosol | 2.7.8.5 | 679188_._3_._peg_._309 | -
rxn10259_c: isoheptadecanoyl-CDPdiacylglycerol:sn-glycerol-3-phosphate 3-phosphatidyltransferase | Glycerol-3-phosphate + CDP-1,2-diisoheptadecanoylglycerol <-> CMP + Diisoheptadecanoylphosphatidylglycerophosphate | cytosol | 2.7.8.5 | 679188_._3_._peg_._309 | -
rxn10265_c: isoheptadecanoyl-Phosphatidylglycerophosphate phosphohydrolase | H2O + Diisoheptadecanoylphosphatidylglycerophosphate -> Phosphate + H+ + Diisoheptadecanoylphosphatidylglycerol | cytosol | 3.1.3.27 | - | -
rxn10337_c: isoheptadecanoyl-cardiolipin synthase | 2 Diisoheptadecanoylphosphatidylglycerol -> Glycerol + Isoheptadecanoylcardiolipin (B. subtilis) | cytosol | - | - | -
rxn10261_c: isotetradecanoyl-CDPdiacylglycerol:sn-glycerol-3-phosphate 3-phosphatidyltransferase | Glycerol-3-phosphate + CDP-1,2-diisotetradecanoylglycerol <-> CMP + Diisotetradecanoylphosphatidylglycerophosphate | cytosol | 2.7.8.5 | 679188_._3_._peg_._309 | -
rxn09108_c: Phosphatidylglycerol synthase (n-C12:0) | Glycerol-3-phosphate + CDP-1,2-didodecanoylglycerol <-> CMP + Phosphatidylglycerophosphate didodecanoyl | cytosol | 2.7.8.5 | 679188_._3_._peg_._309 | -
rxn09112_c: Phosphatidylglycerol synthase (n-C16:1) | Glycerol-3-phosphate + CDP-1,2-dihexadec-9-enoylglycerol <-> CMP + Phosphatidylglycerophosphate dihexadec-9-enoyl | cytosol | 2.7.8.5 | 679188_._3_._peg_._309 | -
rxn08822_c: Lysophospholipase L2 (2-acylglycerophosphotidate, n-C18:0) | 2 H+ + Glycerol-3-phosphate + ocdca -> H2O + 2-octadecanoyl-sn-glycerol 3-phosphate | cytosol | 3.1.1.5 | - | -
rxn09128_c: Phospholipase A1 (phosphatidate, n-C18:0) (periplasm) | H+ + ocdca + 2-octadecanoyl-sn-glycerol 3-phosphate -> H2O + 1,2-dioctadecanoyl-sn-glycerol 3-phosphate | cytosol | 3.1.1.32 | - | -
rxn08311_c: CDP-diacylglycerol synthetase (n-C18:0) | CTP + 1,2-dioctadecanoyl-sn-glycerol 3-phosphate <-> PPi + H+ + CDP-1,2-dioctadecanoylglycerol | cytosol | 2.7.7.41 | 679188_._3_._peg_._1167 | -
rxn09067_c: Phosphatidate phosphatase (n-C18:0) | H2O + 1,2-dioctadecanoyl-sn-glycerol 3-phosphate -> Phosphate + H+ + 1,2-Diacyl-sn-glycerol dioctadecanoyl | cytosol | 3.1.3.4 | - | -
rxn10282_c: stearoyl-UDP-glucosyltransferase (monoglucosyl) | UDP-glucose + 1,2-Diacyl-sn-glycerol dioctadecanoyl -> UDP + Monoglucosyl-1,2 distearoylglycerol | cytosol | - | - | -
rxn10273_c: stearoyl-UDP-glucosyltransferase (diglucosyl) | UDP-glucose + Monoglucosyl-1,2 distearoylglycerol -> UDP + Diglucosyl-1,2 distearoylglycerol | cytosol | - | - | -
rxn10291_c: stearoyl-lipoteichoic acid synthesis (n=24), linked, unsubstituted | 24 CDPglycerol + Diglucosyl-1,2 distearoylglycerol <-> 24 CMP + 24 H+ + Stearoyllipoteichoic acid (n=24), linked, unsubstituted | cytosol | 2.7.8.12 | 679188_._3_._peg_._1745 | -
rxn10300_c: stearoyl-lipoteichoic acid synthesis (n=24), linked, glucose substituted | 24 UDP-glucose + Stearoyllipoteichoic acid (n=24), linked, unsubstituted <-> 24 UDP + Stearoyllipoteichoic acid (n=24), linked, glucose substituted | cytosol | 2.4.1.52 | 679188_._3_._peg_._1739 | -
rxn10318_c: stearoyl-lipoteichoic acid synthesis (n=24), unlinked, D-alanine substituted | 24 ATP + 24 D-Alanine + Stearoyllipoteichoic acid (n=24), linked, unsubstituted -> 24 PPi + 24 AMP + 48 H+ + Stearoyllipoteichoic acid (n=24), linked, D-alanine substituted | cytosol | - | 679188_._3_._peg_._25 | -
rxn10309_c: stearoyl-lipoteichoic acid synthesis (n=24), linked, N-acetylglucosamine substituted | 24 UDP-N-acetylglucosamine + Stearoyllipoteichoic acid (n=24), linked, unsubstituted -> 24 UDP + Stearoyllipoteichoic acid (n=24), linked, N-acetyl-D-glucosamine | cytosol | 2.7.8.- | - | -
rxn10206_c: anteisoheptadecanoyl-glycerol-3-phosphate O-acyltransferase | Glycerol-3-phosphate + fa12coa -> CoA + 1-anteisoheptadecanoyl-sn-glycerol 3-phosphate | cytosol | 2.3.1.15 | - | -
rxn10205_c: isoheptadecanoyl-glycerol-3-phosphate O-acyltransferase | Glycerol-3-phosphate + fa11coa -> CoA + 1-isoheptadecanoyl-sn-glycerol 3-phosphate | cytosol | 2.3.1.15 | - | -
rxn10214_c: isoheptadecanoyl-1-acylglycerol-3-phosphate O-acyltransferase | fa11coa + 1-isoheptadecanoyl-sn-glycerol 3-phosphate -> CoA + H+ + 1,2-diisoheptadecanoyl-sn-glycerol 3-phosphate | cytosol | 2.3.1.51 | - | -
rxn10220_c: isoheptadecanoyl-phosphatidate cytidylyltransferase | CTP + 1,2-diisoheptadecanoyl-sn-glycerol 3-phosphate <-> PPi + H+ + CDP-1,2-diisoheptadecanoylglycerol | cytosol | 2.7.7.41 | 679188_._3_._peg_._1167 | -
rxn10226_c: isoheptadecanoyl-CDPdiacylglycerol-serine O-phosphatidyltransferase | L-Serine + CDP-1,2-diisoheptadecanoylglycerol -> CMP + 2 H+ + Diisoheptadecanoylphosphatidylserine | cytosol | 2.7.8.8 | - | -
rxn10232_c: isoheptadecanoyl-phosphatidylserine decarboxylase | 2 H+ + Diisoheptadecanoylphosphatidylserine -> CO2 + Diisoheptadecanoylphosphatidylethanolamine | cytosol | 4.1.1.65 | - | -
rxn10238_c: isoheptadecanoyl-phosphatidic acid phosphatase | H2O + 1,2-diisoheptadecanoyl-sn-glycerol 3-phosphate -> Phosphate + H+ + 1,2-Diisoheptadecanoyl-sn-glycerol | cytosol | 3.1.3.4 | - | -
rxn10283_c: isoheptadecanoyl-UDP-glucosyltransferase (monoglucosyl) | UDP-glucose + 1,2-Diisoheptadecanoyl-sn-glycerol -> UDP + Monoglucosyl-1,2 diisoheptadecanoylglycerol | cytosol | - | - | -
rxn10274_c: isoheptadecanoyl-UDP-glucosyltransferase (diglucosyl) | UDP-glucose + Monoglucosyl-1,2 diisoheptadecanoylglycerol -> UDP + Diglucosyl-1,2 diisoheptadecanoylglycerol | cytosol | - | - | -
rxn10292_c: isoheptadecanoyl-lipoteichoic acid synthesis (n=24), linked, unsubstituted | 24 CDPglycerol + Diglucosyl-1,2 diisoheptadecanoylglycerol <-> 24 CMP + 24 H+ + Isoheptadecanoyllipoteichoic acid (n=24), linked, unsubstituted | cytosol | 2.7.8.12 | 679188_._3_._peg_._1745 | -
rxn10301_c: isoheptadecanoyl-lipoteichoic acid synthesis (n=24), linked, glucose substituted | 24 UDP-glucose + Isoheptadecanoyllipoteichoic acid (n=24), linked, unsubstituted <-> 24 UDP + Isoheptadecanoyllipoteichoic acid (n=24), linked, glucose substituted | cytosol | 2.4.1.52 | 679188_._3_._peg_._1739 | -
rxn10319_c: isoheptadecanoyl-lipoteichoic acid synthesis (n=24), unlinked, D-alanine substituted | 24 ATP + 24 D-Alanine + Isoheptadecanoyllipoteichoic acid (n=24), linked, unsubstituted -> 24 PPi + 24 AMP + 48 H+ + Isoheptadecanoyllipoteichoic acid (n=24), linked, D-alanine substituted | cytosol | - | 679188_._3_._peg_._25 | -
rxn10310_c: isoheptadecanoyl-lipoteichoic acid synthesis (n=24), linked, N-acetylglucosamine substituted | 24 UDP-N-acetylglucosamine + Isoheptadecanoyllipoteichoic acid (n=24), linked, unsubstituted -> 24 UDP + Isoheptadecanoyllipoteichoic acid (n=24), linked, N-acetyl-D-glucosamine | cytosol | 2.7.8.- | - | -
rxn10227_c: anteisoheptadecanoyl-CDPdiacylglycerol-serine O-phosphatidyltransferase | L-Serine + CDP-1,2-dianteisoheptadecanoylglycerol -> CMP + 2 H+ + Dianteisoheptadecanoylphosphatidylserine | cytosol | 2.7.8.8 | - | -
rxn10233_c: anteisoheptadecanoyl-phosphatidylserine decarboxylase | 2 H+ + Dianteisoheptadecanoylphosphatidylserine -> CO2 + Dianteisoheptadecanoylphosphatidylethanolamine | cytosol | 4.1.1.65 | - | -
rxn10239_c: anteisoheptadecanoyl-phosphatidic acid phosphatase | H2O + 1,2-dianteisoheptadecanoyl-sn-glycerol 3-phosphate -> Phosphate + H+ + 1,2-Dianteisoheptadecanoyl-sn-glycerol | cytosol | 3.1.3.4 | - | -
rxn10284_c: anteisoheptadecanoyl-UDP-glucosyltransferase (monoglucosyl) | UDP-glucose + 1,2-Dianteisoheptadecanoyl-sn-glycerol -> UDP + Monoglucosyl-1,2 dianteisoheptadecanoylglycerol | cytosol | - | - | -
rxn10275_c: anteisoheptadecanoyl-UDP-glucosyltransferase (diglucosyl) | UDP-glucose + Monoglucosyl-1,2 dianteisoheptadecanoylglycerol -> UDP + Diglucosyl-1,2 dianteisoheptadecanoylglycerol | cytosol | - | - | -
rxn10293_c: anteisoheptadecanoyl-lipoteichoic acid synthesis (n=24), linked, unsubstituted | 24 CDPglycerol + Diglucosyl-1,2 dianteisoheptadecanoylglycerol <-> 24 CMP + 24 H+ + Anteisoheptadecanoyllipoteichoic acid (n=24), linked, unsubstituted | cytosol | 2.7.8.12 | 679188_._3_._peg_._1745 | -
rxn10302_c: anteisoheptadecanoyl-lipoteichoic acid synthesis (n=24), linked, glucose substituted | 24 UDP-glucose + Anteisoheptadecanoyllipoteichoic acid (n=24), linked, unsubstituted <-> 24 UDP + Anteisoheptadecanoyllipoteichoic acid (n=24), linked, glucose substituted | cytosol | 2.4.1.52 | 679188_._3_._peg_._1739 | -
rxn10320_c: anteisoheptadecanoyl-lipoteichoic acid synthesis (n=24), unlinked, D-alanine substituted | 24 ATP + 24 D-Alanine + Anteisoheptadecanoyllipoteichoic acid (n=24), linked, unsubstituted -> 24 PPi + 24 AMP + 48 H+ + Anteisoheptadecanoyllipoteichoic acid (n=24), linked, D-alanine substituted | cytosol | - | 679188_._3_._peg_._25 | -
rxn10311_c: anteisoheptadecanoyl-lipoteichoic acid synthesis (n=24), linked, N-acetylglucosamine substituted | 24 UDP-N-acetylglucosamine + Anteisoheptadecanoyllipoteichoic acid (n=24), linked, unsubstituted -> 24 UDP + Anteisoheptadecanoyllipoteichoic acid (n=24), linked, N-acetyl-D-glucosamine | cytosol | 2.7.8.- | - | -
rxn05451_c: 12-methyl-tetra-decanoyl-ACP:[acyl-carrier-protein] transferase | CoA + 2 H+ + 12-methyl-tetra-decanoyl-ACP <-> fa4coa + ACP | cytosol | 2.3.1.0 | 679188_._3_._peg_._1828 | -
rxn05455_c: 12-methyl-tridecanoyl-ACP:[acyl-carrier-protein] transferase | CoA + 2 H+ + 12-methyl-tridecanoyl-ACP <-> fa1coa + ACP | cytosol | 2.3.1.0 | 679188_._3_._peg_._1828 | -
rxn05454_c: 15-methyl-hexa-decanoyl-ACP:[acyl-carrier-protein] transferase | CoA + 2 H+ + 15-methyl-hexa-decanoyl-ACP <-> fa11coa + ACP | cytosol | 2.3.1.0 | 679188_._3_._peg_._1828 | -
rxn05456_c: 14-methyl-pentadecanoyl-ACP:[acyl-carrier-protein] transferase | CoA + 2 H+ + 14-methyl-pentadecanoyl-ACP <-> fa6coa + ACP | cytosol | 2.3.1.0 | 679188_._3_._peg_._1828 | -
rxn05383_c: 3-methylbutanoyl-CoA:[acyl-carrier-protein] transferase | Isovaleryl-CoA + ACP <-> CoA + H+ + isovaleryl-ACP | cytosol | 2.3.1.0 | 679188_._3_._peg_._1828 | -
rxn05384_c: 3-methylbutanoyl-ACP:malonyl-[acyl-carrier-protein] C-acyltransferase (decarboxylating) | Malonyl-acyl-carrierprotein- + isovaleryl-ACP -> CO2 + ACP + 5-methyl-3-oxo-hexanoyl-ACP | cytosol | 2.3.1.0 | (679188_._3_._peg_._1830 or 679188_._3_._peg_._1831) and 679188_._3_._peg_._1826 | -
rxn05385_c: 5-methyl-3-oxo-hexanoyl-ACP:NADP+ oxidoreductase | NADPH + H+ + 5-methyl-3-oxo-hexanoyl-ACP -> NADP + 5-methyl-3-hydroxy-hexanoyl-ACP | cytosol | 1.1.1.0 | - | -
rxn05386_c: 5-methyl-3-hydroxy-hexanoyl-ACP hydro-lyase | 5-methyl-3-hydroxy-hexanoyl-ACP -> H2O + 5-methyl-trans-hex-2-enoyl-ACP | cytosol | 4.2.1.0 | - | -
rxn05439_c: 5-methyl-trans-hex-2-enoyl-ACP:NAD+ oxidoreductase (A-specific) | NADH + H+ + 5-methyl-trans-hex-2-enoyl-ACP -> NAD + 5-methyl-hexanoyl-ACP | cytosol | 1.3.1.0 | 679188_._3_._peg_._1820 | -
rxn05388_c: 5-methyl-hexanoyl-ACP:malonyl-[acyl-carrier-protein] C-acyltransferase (decarboxylating) | Malonyl-acyl-carrierprotein- + 5-methyl-hexanoyl-ACP -> CO2 + ACP + 7-methyl-3-oxo-octanoyl-ACP | cytosol | 2.3.1.0 | (679188_._3_._peg_._1830 or 679188_._3_._peg_._1831) and 679188_._3_._peg_._1826 | -
rxn05389_c: 7-methyl-3-oxo-octanoyl-ACP:NADP+ oxidoreductase | NADPH + H+ + 7-methyl-3-oxo-octanoyl-ACP -> NADP + 7-methyl-3-hydroxy-octanoyl-ACP | cytosol | 1.1.1.0 | - | -
rxn05390_c: 7-methyl-3-hydroxy-octanoyl-ACP hydro-lyase | 7-methyl-3-hydroxy-octanoyl-ACP -> H2O + 7-methyl-trans-oct-2-enoyl-ACP | cytosol | 4.2.1.0 | - | -
rxn05440_c: 7-methyl-trans-oct-2-enoyl-ACP:NAD+ oxidoreductase (A-specific) | NADH + H+ + 7-methyl-trans-oct-2-enoyl-ACP -> NAD + 7-methyl-octanoyl-ACP | cytosol | 1.3.1.0 | 679188_._3_._peg_._1820 | -
rxn05392_c: 7-methyl-octanoyl-ACP:malonyl-[acyl-carrier-protein] C-acyltransferase (decarboxylating) | Malonyl-acyl-carrierprotein- + 7-methyl-octanoyl-ACP -> CO2 + ACP + 9-methyl-3-oxo-decanoyl-ACP | cytosol | 2.3.1.0 | (679188_._3_._peg_._1830 or 679188_._3_._peg_._1831) and 679188_._3_._peg_._1826 | -
rxn05393_c: 9-methyl-3-oxo-decanoyl-ACP:NADP+ oxidoreductase | NADPH + H+ + 9-methyl-3-oxo-decanoyl-ACP -> NADP + 9-methyl-3-hydroxy-decanoyl-ACP | cytosol | 1.1.1.0 | - | -
rxn05394_c: 9-methyl-3-hydroxy-decanoyl-ACP hydro-lyase | 9-methyl-3-hydroxy-decanoyl-ACP -> H2O + 9-methyl-trans-dec-2-enoyl-ACP | cytosol | 4.2.1.0 | - | -
rxn05441_c: 9-methyl-trans-dec-2-enoyl-ACP:NAD+ oxidoreductase (A-specific) | NADH + H+ + 9-methyl-trans-dec-2-enoyl-ACP -> NAD + 9-methyl-decanoyl-ACP | cytosol | 1.3.1.0 | 679188_._3_._peg_._1820 | -
rxn05396_c: 9-methyl-decanoyl-ACP:malonyl-[acyl-carrier-protein] C-acyltransferase (decarboxylating) | Malonyl-acyl-carrierprotein- + 9-methyl-decanoyl-ACP -> CO2 + ACP + 11-methyl-3-oxo-dodecanoyl-ACP | cytosol | 2.3.1.0 | (679188_._3_._peg_._1830 or 679188_._3_._peg_._1831) and 679188_._3_._peg_._1826 | -
rxn05397_c: 11-methyl-3-oxo-dodecanoyl-ACP:NADP+ oxidoreductase | NADPH + H+ + 11-methyl-3-oxo-dodecanoyl-ACP -> NADP + 11-methyl-3-hydroxy-dodecanoyl-ACP | cytosol | 1.1.1.0 | - | -
rxn05398_c: 11-methyl-3-hydroxy-dodecanoyl-ACP hydro-lyase | 11-methyl-3-hydroxy-dodecanoyl-ACP -> H2O + 11-methyl-trans-dodec-2-enoyl-ACP | cytosol | 4.2.1.0 | - | -
rxn05442_c: 11-methyl-trans-dodec-2-enoyl-ACP:NAD+ oxidoreductase (A-specific) | NADH + H+ + 11-methyl-trans-dodec-2-enoyl-ACP -> NAD + 11-methyl-dodecanoyl-ACP | cytosol | 1.3.1.0 | 679188_._3_._peg_._1820 | -
rxn05400_c: 11-methyl-dodecanoyl-ACP:malonyl-[acyl-carrier-protein] C-acyltransferase (decarboxylating) | Malonyl-acyl-carrierprotein- + 11-methyl-dodecanoyl-ACP -> CO2 + ACP + 13-methyl-3-oxo-tetra-decanoyl-ACP | cytosol | 2.3.1.0 | (679188_._3_._peg_._1830 or 679188_._3_._peg_._1831) and 679188_._3_._peg_._1826 | -
rxn05401_c: 13-methyl-3-oxo-tetra-decanoyl-ACP:NADP+ oxidoreductase | NADPH + H+ + 13-methyl-3-oxo-tetra-decanoyl-ACP -> NADP + 13-methyl-3-hydroxy-tetra-decanoyl-ACP | cytosol | 1.1.1.0 | - | -
rxn05402_c: 13-methyl-3-hydroxy-tetra-decanoyl-ACP hydro-lyase | 13-methyl-3-hydroxy-tetra-decanoyl-ACP -> H2O + 13-methyl-trans-tetra-dec-2-enoyl-ACP | cytosol | 4.2.1.0 | - | -
rxn05443_c: 13-methyl-trans-tetra-dec-2-enoyl-ACP:NAD+ oxidoreductase (A-specific) | NADH + H+ + 13-methyl-trans-tetra-dec-2-enoyl-ACP -> NAD + 13-methyl-tetra-decanoyl-ACP | cytosol | 1.3.1.0 | 679188_._3_._peg_._1820 | -
rxn05404_c: 13-methyl-tetra-decanoyl-ACP:malonyl-[acyl-carrier-protein] C-acyltransferase (decarboxylating) | Malonyl-acyl-carrierprotein- + 13-methyl-tetra-decanoyl-ACP -> CO2 + ACP + 15-methyl-3-oxo-hexa-decanoyl-ACP | cytosol | 2.3.1.0 | (679188_._3_._peg_._1830 or 679188_._3_._peg_._1831) and 679188_._3_._peg_._1826 | -
rxn05405_c: 15-methyl-3-oxo-hexa-decanoyl-ACP:NADP+ oxidoreductase | NADPH + H+ + 15-methyl-3-oxo-hexa-decanoyl-ACP -> NADP + 15-methyl-3-hydroxy-hexa-decanoyl-ACP | cytosol | 1.1.1.0 | - | -
rxn05406_c: 15-methyl-3-hydroxy-hexa-decanoyl-ACP hydro-lyase | 15-methyl-3-hydroxy-hexa-decanoyl-ACP -> H2O + 15-methyl-trans-hexa-dec-2-enoyl-ACP | cytosol | 4.2.1.0 | - | -
rxn05444_c: 15-methyl-trans-hexa-dec-2-enoyl-ACP:NAD+ oxidoreductase (A-specific) | NADH + H+ + 15-methyl-trans-hexa-dec-2-enoyl-ACP -> NAD + 15-methyl-hexa-decanoyl-ACP | cytosol | 1.3.1.0 | 679188_._3_._peg_._1820 | -
rxn05360_c: 4-methyl-3-oxo-hexanoyl-ACP:NADP+ oxidoreductase | NADPH + H+ + 4-methyl-3-oxo-hexanoyl-ACP -> NADP + 4-methyl-3-hydroxy-hexanoyl-ACP | cytosol | 1.1.1.0 | - | -
rxn05361_c: 4-methyl-3-hydroxy-hexanoyl-ACP hydro-lyase | 4-methyl-3-hydroxy-hexanoyl-ACP -> H2O + 4-methyl-trans-hex-2-enoyl-ACP | cytosol | 4.2.1.0 | - | -
rxn05433_c: 4-methyl-trans-hex-2-enoyl-ACP:NAD+ oxidoreductase (A-specific) | NADH + H+ + 4-methyl-trans-hex-2-enoyl-ACP -> NAD + 4-methyl-hexanoyl-ACP | cytosol | 1.3.1.0 | 679188_._3_._peg_._1820 | -
rxn05363_c: 4-methyl-hexanoyl-ACP:malonyl-[acyl-carrier-protein] C-acyltransferase (decarboxylating) | Malonyl-acyl-carrierprotein- + 4-methyl-hexanoyl-ACP -> CO2 + ACP + 6-methyl-3-oxo-octanoyl-ACP | cytosol | 2.3.1.0 | (679188_._3_._peg_._1830 or 679188_._3_._peg_._1831) and 679188_._3_._peg_._1826 | -
rxn05364_c: 6-methyl-3-oxo-octanoyl-ACP:NADP+ oxidoreductase | NADPH + H+ + 6-methyl-3-oxo-octanoyl-ACP -> NADP + 6-methyl-3-hydroxy-octanoyl-ACP | cytosol | 1.1.1.0 | - | -
rxn05365_c: 6-methyl-3-hydroxy-octanoyl-ACP hydro-lyase | 6-methyl-3-hydroxy-octanoyl-ACP -> H2O + 6-methyl-trans-oct-2-enoyl-ACP | cytosol | 4.2.1.0 | - | -
rxn05434_c: 6-methyl-trans-oct-2-enoyl-ACP:NAD+ oxidoreductase (A-specific) | NADH + H+ + 6-methyl-trans-oct-2-enoyl-ACP -> NAD + 6-methyl-octanoyl-ACP | cytosol | 1.3.1.0 | 679188_._3_._peg_._1820 | -
rxn05367_c: 6-methyl-octanoyl-ACP:malonyl-[acyl-carrier-protein] C-acyltransferase (decarboxylating) | Malonyl-acyl-carrierprotein- + 6-methyl-octanoyl-ACP -> CO2 + ACP + 8-methyl-3-oxo-decanoyl-ACP | cytosol | 2.3.1.0 | (679188_._3_._peg_._1830 or 679188_._3_._peg_._1831) and 679188_._3_._peg_._1826 | -
rxn05368_c: 8-methyl-3-oxo-decanoyl-ACP:NADP+ oxidoreductase | NADPH + H+ + 8-methyl-3-oxo-decanoyl-ACP -> NADP + 8-methyl-3-hydroxy-decanoyl-ACP | cytosol | 1.1.1.0 | - | -
rxn05369_c: 8-methyl-3-hydroxy-decanoyl-ACP hydro-lyase | 8-methyl-3-hydroxy-decanoyl-ACP -> H2O + 8-methyl-trans-dec-2-enoyl-ACP | cytosol | 4.2.1.0 | - | -
rxn05435_c: 8-methyl-trans-dec-2-enoyl-ACP:NAD+ oxidoreductase (A-specific) | NADH + H+ + 8-methyl-trans-dec-2-enoyl-ACP -> NAD + 8-methyl-decanoyl-ACP | cytosol | 1.3.1.0 | 679188_._3_._peg_._1820 | -